One subsystem of etl1_transposed_filled_constrained (YahyaFarooqi/AntiGEM), a genome-scale metabolic model of Bacillus subtilis subsp. subtilis str. 168: 5 reactions and 4 genes.
The model file names no subsystems; reactions are grouped by the subsystem or pathway that their identifiers have in BiGG, VMH, KEGG or MetaCyc, so a group may be only a fragment of its pathway.

1. Glycerol kinase, EC 2.7.1.30
   ATP + Glycerol → ADP + Glycerol 3-phosphate + H+  (cytosol)
   Genes: glpK

2. Phosphopentomutase, EC 5.4.2.7, 5.4.2.2
   Alpha-D-Ribose 1-phosphate ⇌ Alpha-D-Ribose 5-phosphate  (cytosol)
   Genes: deoB

3. Phosphopentomutase 2 (deoxyribose), EC 5.4.2.7
   2-Deoxy-D-ribose 1-phosphate ⇌ 2-Deoxy-D-ribose 5-phosphate  (cytosol)
   Genes: deoB

4. Deoxyribose-phosphate aldolase, EC 4.1.2.4
   2-Deoxy-D-ribose 5-phosphate ⇌ Acetaldehyde + Glyceraldehyde 3-phosphate  (cytosol)
   Genes: deoC

5. Phosphoglucomutase, EC 5.4.2.2, 5.4.2.8, 5.4.2.5
   D-Glucose 1-phosphate ⇌ D-Glucose 6-phosphate  (cytosol)
   Genes: glmM

Genes: glpK, deoC, deoB, glmM

Subsystem: Alternate Carbon Metabolism